One subsystem of No description (dengxiao01/model_contorl), a genome-scale metabolic model of Synechococcus elongatus PCC 7942 = FACHB-805: 7 reactions and 6 genes.
The model file names no subsystems; reactions are grouped by the subsystem or pathway that their identifiers have in BiGG, VMH, KEGG or MetaCyc, so a group may be only a fragment of its pathway.

reaction | equation | compartment | EC | gene rule | PMID
mnxr188119 | GMP + ATP ⇌ GDP + ADP | generic compartment 1 | 2.7.4.8 | gmk;Synpcc7942_1191;sef0037 | -
mnxr188537 | GDP + H(+) + phosphate ⇌ GTP + H2O | generic compartment 1 | 2.3.1.193, 2.7.7.4, 3.1.3.2, 3.6.1.15, 3.6.1.3, 3.6.1.5, 3.6.4.13, 3.6.5.1, 3.6.5.2, 3.6.5.3, 3.6.5.4, 3.6.5.5, 3.6.5.6, 3.6.5.n1 | lepA;Synpcc7942_0479 | -
mnxr188974 | UDP + ADP ⇌ UMP + ATP | generic compartment 1 | 2.7.4.14, 2.7.4.22, 2.7.4.25, 2.7.4.4, 2.7.4.8 | pyrH;Synpcc7942_0506 | -
mnxr188980 | 5-phospho-alpha-D-ribose 1-diphosphate + uracil ⇌ UMP + diphosphate | generic compartment 1 | 2.4.2.10, 2.4.2.9 | upp;Synpcc7942_1715 | -
mnxr190870 | CDP + ADP ⇌ CMP + ATP | generic compartment 1 | 2.7.4.14, 2.7.4.25 | panC/cmk;Synpcc7942_1151 | -
mnxr95450 | ATP + AMP ⇌ 2 ADP | generic compartment 1 | 2.7.4.10, 2.7.4.3, 2.7.4.4, 2.7.4.8 | adk;Synpcc7942_2213 | -
mnxr97053 | dCMP + ATP ⇌ ADP + dCDP | generic compartment 1 | 2.7.4.13, 2.7.4.14, 2.7.4.25 | panC/cmk;Synpcc7942_1151 | -

Genes: gmk;Synpcc7942_1191;sef0037, lepA;Synpcc7942_0479, pyrH;Synpcc7942_0506, upp;Synpcc7942_1715, panC/cmk;Synpcc7942_1151, adk;Synpcc7942_2213

Subsystem: Nucleotide Salvage Pathway